Cell Envelope Biosynthesis in Bacillus subtilis subsp. subtilis str. 168
Subsystem of SuH2_transposed_filled_constrained (YahyaFarooqi/AntiGEM), a genome-scale metabolic model of Bacillus subtilis subsp. subtilis str. 168. It holds 17 reactions and 18 genes.
The model file names no subsystems; reactions are grouped by the subsystem or pathway that their identifiers have in BiGG, VMH, KEGG or MetaCyc, so a group may be only a fragment of its pathway.

1. D-alanine-D-alanine ligase (reversible), EC 6.3.2.4
   2 D-Alanine + ATP ⇌ ADP + D-Alanyl-D-alanine + H+ + Phosphate  (cytosol)
   Genes: ddlA [BSU04560]

2. UDP-N-acetylmuramoyl-L-alanyl-D-glutamyl-meso-2,6-diaminopimeloyl-D-alanyl-D-alanine synthetase, EC 6.3.2.10
   D-Alanyl-D-alanine + ATP + UDP-N-acetylmuramoyl-L-alanyl-D-gamma-glutamyl-meso-2,6-diaminopimelate → ADP + H+ + Phosphate + UDP-N-acetylmuramoyl-L-alanyl-D-glutamyl-meso-2,6-diaminopimeloyl-D-alanyl-D-alanine  (cytosol)
   Genes: murF [BSU04570]

3. Phospho-N-acetylmuramoyl-pentapeptide-transferase (meso-2,6-diaminopimelate), EC 2.7.8.13
   Undecaprenyl phosphate + UDP-N-acetylmuramoyl-L-alanyl-D-glutamyl-meso-2,6-diaminopimeloyl-D-alanyl-D-alanine → Undecaprenyl-diphospho-N-acetylmuramoyl-L-alanyl-D-glutamyl-meso-2,6-diaminopimeloyl-D-alanyl-D-alanine + UMP  (cytosol)
   Genes: mraY [BSU15190]

4. UDP-N-acetylglucosamine-N-acetylmuramyl-(pentapeptide)pyrophosphoryl-undecaprenol N-acetylglucosamine transferase, EC 2.4.1.227
   UDP-N-acetyl-D-glucosamine + Undecaprenyl-diphospho-N-acetylmuramoyl-L-alanyl-D-glutamyl-meso-2,6-diaminopimeloyl-D-alanyl-D-alanine → H+ + Undecaprenyl-diphospho-N-acetylmuramoyl-(N-acetylglucosamine)-L-ala-D-glu-meso-2,6-diaminopimeloyl-D-ala-D-ala + UDP  (cytosol)
   Genes: murG [BSU15220]

5. Glucosamine-1-phosphate N-acetyltransferase, EC 2.3.1.4, 2.3.1.157
   Acetyl-CoA + D-Glucosamine 1-phosphate ⇌ N-Acetyl-D-glucosamine 1-phosphate + CoA + H+  (cytosol)
   Genes: glmU [BSU00500]

6. UDP-N-acetylglucosamine diphosphorylase, EC 2.7.7.23
   N-Acetyl-D-glucosamine 1-phosphate + H+ + UTP ⇌ Diphosphate + UDP-N-acetyl-D-glucosamine  (cytosol)
   Genes: glmU [BSU00500]

7. UDP-N-acetylglucosamine 2-epimerase, EC 5.1.3.14
   UDP-N-acetyl-D-glucosamine ⇌ UDP-N-acetyl-D-mannosamine  (cytosol)
   Genes: mnaA [BSU35660]

8. UDP-N-acetylglucosamine 1-carboxyvinyltransferase, EC 2.5.1.7
   Phosphoenolpyruvate + UDP-N-acetyl-D-glucosamine → Phosphate + UDP-N-acetyl-3-O-(1-carboxyvinyl)-D-glucosamine  (cytosol)
   Genes: murAA [BSU36760] or murAB [BSU37100]

9. UDP-N-acetylenolpyruvoylglucosamine reductase, EC 1.3.1.98
   H+ + NADPH + UDP-N-acetyl-3-O-(1-carboxyvinyl)-D-glucosamine → NADP+ + UDP-N-acetylmuramate  (cytosol)
   Genes: murB [BSU15230]

10. UDP-N-acetylmuramoyl-L-alanine synthetase, EC 6.3.2.8
   L-Alanine + ATP + UDP-N-acetylmuramate → ADP + H+ + Phosphate + UDP-N-acetylmuramoyl-L-alanine  (cytosol)
   Genes: murC [BSU29790]

11. UDP-N-acetylmuramoyl-L-alanyl-D-glutamate synthetase, EC 6.3.2.9
   ATP + D-Glutamate + UDP-N-acetylmuramoyl-L-alanine → ADP + H+ + Phosphate + UDP-N-acetylmuramoyl-L-alanyl-D-glutamate  (cytosol)
   Genes: murD [BSU15200]

12. UDP-N-acetylmuramoyl-L-alanyl-D-glutamyl-meso-2,6-diaminopimelate synthetase, EC 6.3.2.13
   Meso-2,6-Diaminoheptanedioate + ATP + UDP-N-acetylmuramoyl-L-alanyl-D-glutamate → ADP + H+ + Phosphate + UDP-N-acetylmuramoyl-L-alanyl-D-gamma-glutamyl-meso-2,6-diaminopimelate  (cytosol)
   Genes: murE [BSU15180]

13. UTP-glucose-1-phosphate uridylyltransferase (irreversible), EC 2.7.7.9, 2.7.7.64
   D-Glucose 1-phosphate + H+ + UTP ⇌ Diphosphate + UDPglucose  (cytosol)
   Genes: gtaB [BSU35670]

14. Glutamate racemase, EC 5.1.1.3
   D-Glutamate ⇌ L-Glutamate  (cytosol)
   Genes: murI [BSU26810] or rcmE [BSU28390]

15. Glutamine-fructose-6-phosphate transaminase, EC 2.6.1.16
   D-Fructose 6-phosphate + L-Glutamine → D-Glucosamine 6-phosphate + L-Glutamate  (cytosol)
   Genes: glmS [BSU01780]

16. Phosphoglucosamine mutase, EC 5.4.2.10
   D-Glucosamine 1-phosphate ⇌ D-Glucosamine 6-phosphate  (cytosol)
   Genes: glmM [BSU01770]

17. Undecaprenyl-diphosphatase
   H2O + Undecaprenyl diphosphate → H+ + Phosphate + Undecaprenyl phosphate  (cytosol)
   Genes: uppP [BSU31150]